Pathway: Metabolic pathways - Salipiger profundus (part 3 of 9)
KEGG pathway tpro01100
Organism: Salipiger profundus (Prokaryotes > Bacteria > Alphaproteobacteria > Salipiger)
Derived from the reference map by orthology, which does not show that the pathway is active here.

[Guanine ribonucleotide biosynthesis, IMP => GDP,GTP (module M00050, complete in this genome)]
(2) Xanthosine 5'-phosphate <=> GMP. ATP + Xanthosine 5'-phosphate + Ammonia <=> AMP + Diphosphate + GMP (R01230, EC 6.3.5.2). Catalysed by GMP synthase (glutamine-hydrolysing): Ga0080559_TMP4022, Ga0080559_TMP4608, Ga0080559_TMP585. Alternatively: ATP + Xanthosine 5'-phosphate + L-Glutamine + H2O <=> AMP + Diphosphate + GMP + L-Glutamate (R01231, EC 6.3.5.2). Catalysed by GMP synthase (glutamine-hydrolysing): Ga0080559_TMP4022, Ga0080559_TMP4608, Ga0080559_TMP585.
(3) GMP <=> GDP. ATP + GMP <=> ADP + GDP (R00332, EC 2.7.4.8). Catalysed by guanylate kinase: Ga0080559_TMP4080.
(4) GDP <=> GTP. ATP + GDP <=> ADP + GTP (R00330, EC 2.7.4.6). Catalysed by nucleoside-diphosphate kinase: Ga0080559_TMP4294.

[Pyrimidine ribonucleotide biosynthesis, UMP => UDP/UTP,CDP/CTP (module M00052, complete in this genome)]
(1) UMP <=> UDP. ATP + UMP <=> ADP + UDP (R00158, EC 2.7.4.22). Catalysed by uridylate kinase: Ga0080559_TMP4226.
(2) UDP <=> UTP. ATP + UDP <=> ADP + UTP (R00156, EC 2.7.4.6). Catalysed by nucleoside-diphosphate kinase: Ga0080559_TMP4294.
(3) UTP <=> CTP. ATP + UTP + Ammonia <=> ADP + Orthophosphate + CTP (R00571, EC 6.3.4.2). Catalysed by CTP synthase: Ga0080559_TMP2935. Alternatively: ATP + UTP + L-Glutamine + H2O <=> ADP + Orthophosphate + CTP + L-Glutamate (R00573, EC 6.3.4.2). Catalysed by CTP synthase: Ga0080559_TMP2935.
(4) CTP <=> CDP. ATP + CDP <=> ADP + CTP (R00570, EC 2.7.4.6). Catalysed by nucleoside-diphosphate kinase: Ga0080559_TMP4294.

[Ectoine biosynthesis, aspartate => ectoine (module M00033, complete in this genome)]
(1) L-Aspartate <=> 4-Phospho-L-aspartate. Reaction R00480 (Ga0080559_TMP3219, Ga0080559_TMP4871), as in step 1 of module M00016.
(2) 4-Phospho-L-aspartate <=> L-Aspartate 4-semialdehyde. Reaction R02291 (Ga0080559_TMP2061), as in step 2 of module M00016.
(3) L-Aspartate 4-semialdehyde <=> L-2,4-Diaminobutanoate. L-Glutamate + L-Aspartate 4-semialdehyde <=> 2-Oxoglutarate + L-2,4-Diaminobutanoate (R06977, EC 2.6.1.76). Catalysed by diaminobutyrate-2-oxoglutarate transaminase: Ga0080559_TMP4869; L-2,4-diaminobutyrate transaminase: Ga0080559_TMP4597.
(4) L-2,4-Diaminobutanoate <=> N(gamma)-Acetyldiaminobutyrate. L-2,4-Diaminobutanoate + Acetyl-CoA <=> N(gamma)-Acetyldiaminobutyrate + CoA (R06978, EC 2.3.1.178). Catalysed by L-2,4-diaminobutyric acid acetyltransferase: Ga0080559_TMP4868.
(5) N(gamma)-Acetyldiaminobutyrate <=> Ectoine. N(gamma)-Acetyldiaminobutyrate <=> H2O + Ectoine (R06979, EC 4.2.1.108). Catalysed by L-ectoine synthase: Ga0080559_TMP4870.

[Histidine degradation, histidine => N-formiminoglutamate => glutamate (module M00045, complete in this genome)]
(1) L-Histidine <=> Urocanate. L-Histidine <=> Urocanate + Ammonia (R01168, EC 4.3.1.3). Catalysed by histidine ammonia-lyase: Ga0080559_TMP2212.
(2) Urocanate <=> 4-Imidazolone-5-propanoate. 4-Imidazolone-5-propanoate <=> Urocanate + H2O (R02914, EC 4.2.1.49). Catalysed by urocanate hydratase: Ga0080559_TMP2210.
(3) 4-Imidazolone-5-propanoate <=> N-Formimino-L-glutamate. 4-Imidazolone-5-propanoate + H2O <=> N-Formimino-L-glutamate (R02288, EC 3.5.2.7). Catalysed by imidazolonepropionase: Ga0080559_TMP2213.
(4) N-Formimino-L-glutamate <=> N-Formyl-L-glutamate. N-Formimino-L-glutamate + H2O <=> N-Formyl-L-glutamate + Ammonia (R02286, EC 3.5.3.13). Catalysed by formimidoylglutamate deiminase: Ga0080559_TMP2214.
(5) N-Formyl-L-glutamate <=> L-Glutamate. N-Formyl-L-glutamate + H2O <=> Formate + L-Glutamate (R00525, EC 3.5.1.68). Catalysed by N-formylglutamate deformylase: Ga0080559_TMP2211.

[NAD biosynthesis, aspartate => quinolinate => NAD (module M00115, complete in this genome)]
(1) L-Aspartate <=> Iminoaspartate. L-Aspartate + Oxygen <=> Iminoaspartate + Hydrogen peroxide (R00481, EC 1.4.3.16). Catalysed by L-aspartate oxidase: Ga0080559_TMP3755.
(2) Iminoaspartate <=> Quinolinate. Quinolinate + 2 H2O + Orthophosphate <=> Iminoaspartate + Glycerone phosphate (R04292, EC 2.5.1.72). Catalysed by quinolinate synthase: Ga0080559_TMP3756.
(3) Quinolinate <=> Nicotinate D-ribonucleotide. Nicotinate D-ribonucleotide + Diphosphate + CO2 <=> Quinolinate + 5-Phospho-alpha-D-ribose 1-diphosphate (R03348, EC 2.4.2.19). Catalysed by nicotinate-nucleotide pyrophosphorylase (carboxylating): Ga0080559_TMP3754, Ga0080559_TMP5096.
(4) Nicotinate D-ribonucleotide <=> Deamino-NAD+. ATP + Nicotinate D-ribonucleotide <=> Diphosphate + Deamino-NAD+ (R03005, EC 2.7.7.18). Catalysed by nicotinate-nucleotide adenylyltransferase: Ga0080559_TMP1429.
(5) Deamino-NAD+ <=> NAD+. ATP + Deamino-NAD+ + Ammonia <=> AMP + Diphosphate + NAD+ (R00189, EC 6.3.1.5). Catalysed by NAD+ synthase: Ga0080559_TMP1815.

[Coenzyme A biosynthesis, pantothenate => CoA (module M00120, complete in this genome)]
(1) Pantothenate <=> D-4'-Phosphopantothenate. ATP + Pantothenate <=> ADP + D-4'-Phosphopantothenate (R03018, EC 2.7.1.33). Catalysed by type III pantothenate kinase: Ga0080559_TMP4766.
(2) D-4'-Phosphopantothenate <=> (R)-4'-Phosphopantothenoyl-L-cysteine. CTP + D-4'-Phosphopantothenate + L-Cysteine <=> CMP + Diphosphate + (R)-4'-Phosphopantothenoyl-L-cysteine (R04231, EC 6.3.2.5). Catalysed by phosphopantothenoylcysteine decarboxylase / phosphopantothenate---cysteine ligase: Ga0080559_TMP2467.
(3) (R)-4'-Phosphopantothenoyl-L-cysteine <=> Pantetheine 4'-phosphate. (R)-4'-Phosphopantothenoyl-L-cysteine <=> Pantetheine 4'-phosphate + CO2 (R03269, EC 4.1.1.36). Catalysed by phosphopantothenoylcysteine decarboxylase / phosphopantothenate---cysteine ligase: Ga0080559_TMP2467.
(4) Pantetheine 4'-phosphate <=> Dephospho-CoA. ATP + Pantetheine 4'-phosphate <=> Diphosphate + Dephospho-CoA (R03035, EC 2.7.7.3). Catalysed by pantetheine-phosphate adenylyltransferase: Ga0080559_TMP3768.
(5) Dephospho-CoA <=> CoA. ATP + Dephospho-CoA <=> ADP + CoA (R00130, EC 2.7.1.24). Catalysed by dephospho-CoA kinase: Ga0080559_TMP1894.

[Galactonate degradation, De Ley-Doudoroff pathway, galactonate => glycerate-3P (module M00552, complete in this genome)]
(1) D-Galactonate <=> 2-Dehydro-3-deoxy-D-galactonate. D-Galactonate <=> 2-Dehydro-3-deoxy-D-galactonate + H2O (R03033, EC 4.2.1.6). Catalysed by galactonate dehydratase: Ga0080559_TMP3576.
(2) 2-Dehydro-3-deoxy-D-galactonate <=> 2-Dehydro-3-deoxy-6-phospho-D-galactonate. ATP + 2-Dehydro-3-deoxy-D-galactonate <=> ADP + 2-Dehydro-3-deoxy-6-phospho-D-galactonate (R03387, EC 2.7.1.58). Catalysed by 2-dehydro-3-deoxygalactonokinase: Ga0080559_TMP3612, Ga0080559_TMP973.
(3) 2-Dehydro-3-deoxy-6-phospho-D-galactonate <=> D-Glyceraldehyde 3-phosphate. 2-Dehydro-3-deoxy-6-phospho-D-galactonate <=> Pyruvate + D-Glyceraldehyde 3-phosphate (R01064, EC 4.1.2.21). Catalysed by 2-dehydro-3-deoxyphosphogalactonate aldolase: Ga0080559_TMP3611.
(4) D-Glyceraldehyde 3-phosphate <=> 3-Phospho-D-glyceroyl phosphate. Reaction R01061 (Ga0080559_TMP3012, Ga0080559_TMP3771, Ga0080559_TMP3982), as in step 3 of module M00165.
(5) 3-Phospho-D-glyceroyl phosphate <=> 3-Phospho-D-glycerate. Reaction R01512 (Ga0080559_TMP3011, Ga0080559_TMP4445), as in step 2 of module M00165.

[Glycogen biosynthesis, glucose-1P => glycogen/starch (module M00854, complete in this genome)]
(1) D-Glucose 1-phosphate <=> UDP-glucose. UTP + D-Glucose 1-phosphate <=> Diphosphate + UDP-glucose (R00289, EC 2.7.7.9). Catalysed by UTP--glucose-1-phosphate uridylyltransferase: Ga0080559_TMP1659, Ga0080559_TMP4077.
(2) UDP-glucose <=> Amylose. UDP-glucose + Amylose <=> UDP + Amylose (R00292, EC 2.4.1.11). Catalysed by glycogen synthase: Ga0080559_TMP2004.
(3) From the substrate of step 1: D-Glucose 1-phosphate <=> ADP-glucose. Reaction R00948 (Ga0080559_TMP1459, Ga0080559_TMP3995), as in step 1 of module M00565.
(4) ADP-glucose <=> Amylose. Reaction R02421 (Ga0080559_TMP3994), as in step 2 of module M00565.
(5) Amylose <=> Starch. Reaction R02110 (Ga0080559_TMP3996), as in step 3 of module M00565.

[Molybdenum cofactor biosynthesis, GTP => molybdenum cofactor (module M00880, complete in this genome)]
(1) GTP <=> (8S)-3',8-Cyclo-7,8-dihydroguanosine 5'-triphosphate. GTP + S-Adenosyl-L-methionine + Reduced acceptor <=> (8S)-3',8-Cyclo-7,8-dihydroguanosine 5'-triphosphate + 5'-Deoxyadenosine + L-Methionine + Acceptor (R09394, EC 4.1.99.22). Catalysed by GTP 3',8-cyclase: Ga0080559_TMP4523.
(2) (8S)-3',8-Cyclo-7,8-dihydroguanosine 5'-triphosphate <=> Precursor Z. (8S)-3',8-Cyclo-7,8-dihydroguanosine 5'-triphosphate + H2O <=> Precursor Z + Diphosphate (R11372, EC 4.6.1.17). Catalysed by cyclic pyranopterin monophosphate synthase: Ga0080559_TMP4248.
(3) Precursor Z <=> Molybdopterin. Precursor Z + 2 Thiocarboxy-[sulfur-carrier protein] <=> Molybdopterin + 2 Sulfur-carrier protein (R09395, EC 2.8.1.12). Catalysed by molybdopterin synthase catalytic subunit: Ga0080559_TMP1242.
(4) Molybdopterin <=> Adenylated molybdopterin. ATP + Molybdopterin <=> Diphosphate + Adenylated molybdopterin (R09726, EC 2.7.7.75). Catalysed by molybdopterin adenylyltransferase: Ga0080559_TMP1306.
(5) Adenylated molybdopterin <=> Molybdoenzyme molybdenum cofactor. Adenylated molybdopterin + Molybdate <=> Molybdoenzyme molybdenum cofactor + AMP + H2O (R09735, EC 2.10.1.1). Catalysed by molybdopterin molybdotransferase: Ga0080559_TMP2133, Ga0080559_TMP4249.

[Adenine ribonucleotide biosynthesis, IMP => ADP,ATP (module M00049, complete in this genome)]
(1) IMP <=> N6-(1,2-Dicarboxyethyl)-AMP. GTP + IMP + L-Aspartate <=> GDP + Orthophosphate + N6-(1,2-Dicarboxyethyl)-AMP (R01135, EC 6.3.4.4). Catalysed by adenylosuccinate synthase: Ga0080559_TMP548.
(2) N6-(1,2-Dicarboxyethyl)-AMP <=> AMP. N6-(1,2-Dicarboxyethyl)-AMP <=> Fumarate + AMP (R01083, EC 4.3.2.2). Catalysed by adenylosuccinate lyase: Ga0080559_TMP3408.
(3) AMP <=> ADP. ATP + AMP <=> 2 ADP (R00127, EC 2.7.4.3). Catalysed by adenylate kinase: Ga0080559_TMP2302, Ga0080559_TMP4578.
(4) ADP <=> ATP. ATP + NDP <=> ADP + Nucleoside triphosphate (R00331, EC 2.7.4.6). Catalysed by nucleoside-diphosphate kinase: Ga0080559_TMP4294.

[C1-unit interconversion, prokaryotes (module M00140, complete in this genome)]
(1) Tetrahydrofolate <=> 5,10-Methylenetetrahydrofolate. 5,10-Methylenetetrahydrofolate + Glycine + H2O <=> Tetrahydrofolate + L-Serine (R00945, EC 2.1.2.1). Catalysed by glycine hydroxymethyltransferase: Ga0080559_TMP3175.
(2) 5,10-Methylenetetrahydrofolate <=> 5,10-Methenyltetrahydrofolate. 5,10-Methylenetetrahydrofolate + NADP+ <=> 5,10-Methenyltetrahydrofolate + NADPH (R01220, EC 1.5.1.5). Catalysed by methylenetetrahydrofolate dehydrogenase (NADP+) / methenyltetrahydrofolate cyclohydrolase: Ga0080559_TMP1515.
(3) 5,10-Methenyltetrahydrofolate <=> 10-Formyltetrahydrofolate. 5,10-Methenyltetrahydrofolate + H2O <=> 10-Formyltetrahydrofolate + H+ (R01655, EC 3.5.4.9). Catalysed by methylenetetrahydrofolate dehydrogenase (NADP+) / methenyltetrahydrofolate cyclohydrolase: Ga0080559_TMP1515.
(4) 10-Formyltetrahydrofolate <=> Tetrahydrofolate. Tetrahydrofolate + Formate + ATP <=> ADP + Orthophosphate + 10-Formyltetrahydrofolate (R00943, EC 6.3.4.3). Catalysed by formate--tetrahydrofolate ligase: Ga0080559_TMP1517.

[Entner-Doudoroff pathway, glucose-6P => glyceraldehyde-3P + pyruvate (module M00008, complete in this genome)]
(1) beta-D-Glucose 6-phosphate <=> D-Glucono-1,5-lactone 6-phosphate. Reaction R02736 (Ga0080559_TMP4263), as in step 1 of module M00004.
(2) D-Glucono-1,5-lactone 6-phosphate <=> 6-Phospho-D-gluconate. Reaction R02035 (Ga0080559_TMP4262), as in step 2 of module M00004.
(3) 6-Phospho-D-gluconate <=> 2-Dehydro-3-deoxy-6-phospho-D-gluconate. 6-Phospho-D-gluconate <=> 2-Dehydro-3-deoxy-6-phospho-D-gluconate + H2O (R02036, EC 4.2.1.12). Catalysed by phosphogluconate dehydratase: Ga0080559_TMP4812.
(4) 2-Dehydro-3-deoxy-6-phospho-D-gluconate <=> D-Glyceraldehyde 3-phosphate + Pyruvate (R05605, EC 4.1.2.14). Catalysed by 2-dehydro-3-deoxyphosphogluconate aldolase / (4S)-4-hydroxy-2-oxoglutarate aldolase: Ga0080559_TMP4029.

[Glycine cleavage system (module M00621, complete in this genome)]
(1) Glycine + Lipoylprotein <=> [Protein]-S8-aminomethyldihydrolipoyllysine + CO2 (R03425, EC 1.4.4.2). Catalysed by glycine cleavage system P protein (glycine dehydrogenase): Ga0080559_TMP1803.
(2) [Protein]-S8-aminomethyldihydrolipoyllysine + Tetrahydrofolate <=> Dihydrolipoylprotein + 5,10-Methylenetetrahydrofolate + Ammonia (R04125, EC 2.1.2.10). Catalysed by glycine cleavage system T protein (aminomethyltransferase): Ga0080559_TMP1805, Ga0080559_TMP4887.
(3) Dihydrolipoylprotein <=> Lipoylprotein. Dihydrolipoylprotein + NAD+ <=> Lipoylprotein + NADH + H+ (R03815, EC 1.8.1.4). Catalysed by dihydrolipoyl dehydrogenase: Ga0080559_TMP1150, Ga0080559_TMP1691, Ga0080559_TMP4733.
(4) From the substrate of step 2: Glycine + Tetrahydrofolate <=> Ammonia + 5,10-Methylenetetrahydrofolate. Glycine + Tetrahydrofolate + NAD+ <=> 5,10-Methylenetetrahydrofolate + Ammonia + CO2 + NADH + H+ (R01221, EC 1.4.1.27). Catalysed by glycine cleavage system P protein (glycine dehydrogenase): Ga0080559_TMP1803; dihydrolipoyl dehydrogenase: Ga0080559_TMP1150, Ga0080559_TMP1691, Ga0080559_TMP4733; glycine cleavage system T protein (aminomethyltransferase): Ga0080559_TMP1805, Ga0080559_TMP4887; glycine cleavage system H protein: Ga0080559_TMP1804.

[Leucine biosynthesis, 2-oxoisovalerate => 2-oxoisocaproate (module M00432, complete in this genome)]
(1) 3-Methyl-2-oxobutanoic acid + Acetyl-CoA <=> alpha-Isopropylmalate. alpha-Isopropylmalate + CoA <=> Acetyl-CoA + 3-Methyl-2-oxobutanoic acid + H2O (R01213, EC 2.3.3.13). Catalysed by 2-isopropylmalate synthase: Ga0080559_TMP1982, Ga0080559_TMP3496.
(2) alpha-Isopropylmalate => (2R,3S)-3-Isopropylmalate. alpha-Isopropylmalate <=> 2-Isopropylmaleate + H2O (R03968, EC 4.2.1.33). Catalysed by 3-isopropylmalate/(R)-2-methylmalate dehydratase large subunit: Ga0080559_TMP1273; 3-isopropylmalate/(R)-2-methylmalate dehydratase small subunit: Ga0080559_TMP1271. Then: (2R,3S)-3-Isopropylmalate <=> 2-Isopropylmaleate + H2O (R04001, EC 4.2.1.33). Catalysed by 3-isopropylmalate/(R)-2-methylmalate dehydratase large subunit: Ga0080559_TMP1273; 3-isopropylmalate/(R)-2-methylmalate dehydratase small subunit: Ga0080559_TMP1271.
(3) (2R,3S)-3-Isopropylmalate <=> 4-Methyl-2-oxopentanoate. (2R,3S)-3-Isopropylmalate + NAD+ <=> (2S)-2-Isopropyl-3-oxosuccinate + NADH + H+ (R04426, EC 1.1.1.85). Catalysed by 3-isopropylmalate dehydrogenase: Ga0080559_TMP1266. Then: 4-Methyl-2-oxopentanoate + CO2 <=> (2S)-2-Isopropyl-3-oxosuccinate (R01652). Non-enzymatic.

[Fatty acid biosynthesis, initiation (module M00082, complete in this genome)]
(1) Acetyl-CoA <=> Malonyl-CoA. ATP + Acetyl-CoA + HCO3- <=> ADP + Orthophosphate + Malonyl-CoA (R00742, EC 6.4.1.2). Catalysed by acetyl-CoA carboxylase, biotin carboxylase subunit: Ga0080559_TMP1013; acetyl-CoA carboxylase carboxyl transferase subunit alpha: Ga0080559_TMP1546; acetyl-CoA carboxylase carboxyl transferase subunit beta: Ga0080559_TMP2038; acetyl-CoA carboxylase biotin carboxyl carrier protein: Ga0080559_TMP1012.
(2) Malonyl-CoA <=> Malonyl-[acyl-carrier protein]. Malonyl-CoA + Acyl-carrier protein <=> CoA + Malonyl-[acyl-carrier protein] (R01626, EC 2.3.1.39). Catalysed by [acyl-carrier-protein] S-malonyltransferase: Ga0080559_TMP4317.
(3) From the substrate of step 1: Acetyl-CoA <=> Acetyl-[acyl-carrier protein]. Reaction R01624. No gene is listed for this step.
(4) Acetyl-[acyl-carrier protein] + Malonyl-[acyl-carrier protein] <=> Acetoacetyl-[acp]. Reaction R04355 (Ga0080559_TMP689, Ga0080559_TMP3492), as in step 1 of module M00083.
* Alternative to steps 3-4: Acetyl-CoA + Malonyl-[acyl-carrier protein] <=> Acetoacetyl-[acp]. Acetyl-CoA + Malonyl-[acyl-carrier protein] <=> Acetoacetyl-[acp] + CoA + CO2 (R10707, EC 2.3.1.180). Catalysed by 3-oxoacyl-[acyl-carrier-protein] synthase III: Ga0080559_TMP3820.

[dTDP-L-Rha biosynthesis, Glc-1P => dTDP-L-Rha (module M00793, complete in this genome)]
(1) D-Glucose 1-phosphate <=> dTDP-glucose. dTTP + D-Glucose 1-phosphate <=> Diphosphate + dTDP-glucose (R02328, EC 2.7.7.24). Catalysed by glucose-1-phosphate thymidylyltransferase: Ga0080559_TMP5243.
(2) dTDP-glucose <=> dTDP-4-oxo-6-deoxy-D-glucose. dTDP-glucose <=> dTDP-4-oxo-6-deoxy-D-glucose + H2O (R06513, EC 4.2.1.46). Catalysed by dTDP-glucose 4,6-dehydratase: Ga0080559_TMP5261.
(3) dTDP-4-oxo-6-deoxy-D-glucose <=> dTDP-4-dehydro-beta-L-rhamnose (R06514, EC 5.1.3.13). Catalysed by dTDP-4-dehydrorhamnose 3,5-epimerase: Ga0080559_TMP5262.
(4) dTDP-4-dehydro-beta-L-rhamnose <=> dTDP-L-rhamnose. dTDP-L-rhamnose + NADP+ <=> dTDP-4-dehydro-beta-L-rhamnose + NADPH + H+ (R02777, EC 1.1.1.133). Catalysed by dTDP-4-dehydrorhamnose reductase: Ga0080559_TMP3847.

[Lipoic acid biosynthesis, plants and bacteria, octanoyl-ACP => dihydrolipoyl-E2/H (module M00881, complete in this genome)]
(1) Octanoyl-[acp] <=> [Lipoyl-carrier protein E2]-N6-octanoyl-L-lysine. Octanoyl-[acp] + Lipoyl-carrier protein E2 <=> [Lipoyl-carrier protein E2]-N6-octanoyl-L-lysine + Acyl-carrier protein (R12427, EC 2.3.1.181). Catalysed by lipoyl(octanoyl) transferase: Ga0080559_TMP2986.
(2) [Lipoyl-carrier protein E2]-N6-octanoyl-L-lysine <=> Enzyme N6-(dihydrolipoyl)lysine. [Lipoyl-carrier protein E2]-N6-octanoyl-L-lysine + [Fe-S] cluster scaffold protein carrying a [4Fe-4S]2+ cluster + 2 S-Adenosyl-L-methionine + 2 Reduced [2Fe-2S] ferredoxin + 8 H+ <=> Enzyme N6-(dihydrolipoyl)lysine + [Fe-S] cluster scaffold protein + 2 Hydrogen sulfide + 4 Fe2+ + 2 L-Methionine + 2 5'-Deoxyadenosine + 2 Oxidized [2Fe-2S] ferredoxin (R12423, EC 2.8.1.8). Catalysed by lipoyl synthase: Ga0080559_TMP3789.
(3) From the substrate of step 1: Octanoyl-[acp] <=> [Glycine cleavage system H]-N6-octanoyl-L-lysine. Octanoyl-[acp] + Glycine cleavage system H <=> [Glycine cleavage system H]-N6-octanoyl-L-lysine + Acyl-carrier protein (R12428, EC 2.3.1.181). Catalysed by lipoyl(octanoyl) transferase: Ga0080559_TMP2986.
(4) [Glycine cleavage system H]-N6-octanoyl-L-lysine <=> Dihydrolipoylprotein. [Glycine cleavage system H]-N6-octanoyl-L-lysine + [Fe-S] cluster scaffold protein carrying a [4Fe-4S]2+ cluster + 2 S-Adenosyl-L-methionine + 2 Reduced [2Fe-2S] ferredoxin + 8 H+ <=> Dihydrolipoylprotein + [Fe-S] cluster scaffold protein + 2 Hydrogen sulfide + 4 Fe2+ + 2 L-Methionine + 2 5'-Deoxyadenosine + 2 Oxidized [2Fe-2S] ferredoxin (R12424, EC 2.8.1.8). Catalysed by lipoyl synthase: Ga0080559_TMP3789.

[Guanine ribonucleotide degradation, GMP => Urate (module M00959, complete in this genome)]
(1) GMP <=> Guanosine. GMP + H2O <=> Guanosine + Orthophosphate (R01227, EC 3.1.3.5). Catalysed by 5'/3'-nucleotidase: Ga0080559_TMP3920; 5'-nucleotidase / UDP-sugar diphosphatase: Ga0080559_TMP1191.
(2) Guanosine <=> Guanine. Guanosine + Orthophosphate <=> Guanine + alpha-D-Ribose 1-phosphate (R02147, EC 2.4.2.1). Catalysed by purine-nucleoside phosphorylase: Ga0080559_TMP1110; purine-nucleoside/S-methyl-5'-thioadenosine phosphorylase / adenosine deaminase: Ga0080559_TMP2559.
(3) Guanine <=> Xanthine. Guanine + H2O <=> Xanthine + Ammonia (R01676, EC 3.5.4.3). Catalysed by guanine deaminase: Ga0080559_TMP563.
(4) Xanthine <=> Urate. Reaction R02103 (Ga0080559_TMP1331, Ga0080559_TMP4111, Ga0080559_TMP1332, Ga0080559_TMP4112, Ga0080559_TMP2751, Ga0080559_TMP2752, Ga0080559_TMP1333, Ga0080559_TMP4113), as in step 7 of module M00958.

[Serine biosynthesis, glycerate-3P => serine (module M00020, complete in this genome)]
(1) 3-Phospho-D-glycerate <=> 3-Phosphonooxypyruvate. 3-Phospho-D-glycerate + NAD+ <=> 3-Phosphonooxypyruvate + NADH + H+ (R01513, EC 1.1.1.95). Catalysed by D-3-phosphoglycerate dehydrogenase / 2-oxoglutarate reductase: Ga0080559_TMP2252, Ga0080559_TMP3746, Ga0080559_TMP4101.
(2) 3-Phosphonooxypyruvate <=> O-Phospho-L-serine. O-Phospho-L-serine + 2-Oxoglutarate <=> 3-Phosphonooxypyruvate + L-Glutamate (R04173, EC 2.6.1.52). Catalysed by phosphoserine aminotransferase: Ga0080559_TMP2251.
(3) O-Phospho-L-serine <=> L-Serine. O-Phospho-L-serine + H2O <=> L-Serine + Orthophosphate (R00582, EC 3.1.3.3). Catalysed by phosphoserine phosphatase: Ga0080559_TMP1292.

[Proline biosynthesis, glutamate => proline (module M00015, complete in this genome)]
(1) L-Glutamate <=> L-Glutamyl 5-phosphate. ATP + L-Glutamate <=> ADP + L-Glutamyl 5-phosphate (R00239, EC 2.7.2.11). Catalysed by glutamate 5-kinase: Ga0080559_TMP4402.
(2) L-Glutamyl 5-phosphate <=> L-Glutamate 5-semialdehyde. L-Glutamate 5-semialdehyde + Orthophosphate + NADP+ <=> L-Glutamyl 5-phosphate + NADPH + H+ (R03313, EC 1.2.1.41). Catalysed by glutamate-5-semialdehyde dehydrogenase: Ga0080559_TMP4401.
(3) L-Glutamate 5-semialdehyde <=> (S)-1-Pyrroline-5-carboxylate. L-Glutamate 5-semialdehyde <=> (S)-1-Pyrroline-5-carboxylate + H2O (R03314). Non-enzymatic.
(4) (S)-1-Pyrroline-5-carboxylate <=> L-Proline. L-Proline + NADP+ <=> (S)-1-Pyrroline-5-carboxylate + NADPH + H+ (R01251, EC 1.5.1.2). Catalysed by pyrroline-5-carboxylate reductase: Ga0080559_TMP2654, Ga0080559_TMP594.

[Betaine biosynthesis, choline => betaine (module M00555, complete in this genome)]
(1) Choline <=> Betaine aldehyde. Choline + Acceptor <=> Betaine aldehyde + Reduced acceptor (R01025, EC 1.1.99.1). Catalysed by choline dehydrogenase: Ga0080559_TMP2121, Ga0080559_TMP4890.
(2) Betaine aldehyde <=> Betaine. Betaine aldehyde + NAD+ + H2O <=> Betaine + NADH + 2 H+ (R02565, EC 1.2.1.8). Catalysed by betaine-aldehyde dehydrogenase: Ga0080559_TMP2120, Ga0080559_TMP5095. Alternatively: Betaine aldehyde + NADP+ + H2O <=> Betaine + NADPH + 2 H+ (R02566, EC 1.2.1.8). Catalysed by betaine-aldehyde dehydrogenase: Ga0080559_TMP2120, Ga0080559_TMP5095.

[Assimilatory nitrate reduction, nitrate => ammonia (module M00531, complete in this genome)]
(1) Nitrate <=> Nitrite. Nitrite + Acceptor + H2O <=> Nitrate + Reduced acceptor (R00798, EC 1.7.99.-). Catalysed by assimilatory nitrate reductase catalytic subunit: Ga0080559_TMP2791, Ga0080559_TMP4478.
(2) Nitrite <=> Ammonia. Ammonia + 3 NAD+ + 2 H2O <=> Nitrite + 3 NADH + 3 H+ (R00787, EC 1.7.1.4). Catalysed by nitrite reductase [NAD(P)H] small subunit: Ga0080559_TMP2792, Ga0080559_TMP4479; nitrite reductase [NAD(P)H] large subunit: Ga0080559_TMP2793, Ga0080559_TMP4480. Alternatively: Ammonia + 3 NADP+ + 2 H2O <=> Nitrite + 3 NADPH + 3 H+ (R00789, EC 1.7.1.4). Catalysed by nitrite reductase [NAD(P)H] small subunit: Ga0080559_TMP2792, Ga0080559_TMP4479; nitrite reductase [NAD(P)H] large subunit: Ga0080559_TMP2793, Ga0080559_TMP4480.

[Phthalate degradation, phthalate => protocatechuate (module M00623, complete in this genome)]
(1) Phthalate <=> cis-4,5-Dihydroxycyclohexa-1(6),2-diene-1,2-dicarboxylate. Phthalate + Oxygen + NADH + H+ <=> cis-4,5-Dihydroxycyclohexa-1(6),2-diene-1,2-dicarboxylate + NAD+ (R03630, EC 1.14.12.7). Catalysed by phthalate 4,5-dioxygenase: Ga0080559_TMP5103; phthalate 4,5-dioxygenase reductase component: Ga0080559_TMP5105.
(2) cis-4,5-Dihydroxycyclohexa-1(6),2-diene-1,2-dicarboxylate <=> 4,5-Dihydroxyphthalate. cis-4,5-Dihydroxycyclohexa-1(6),2-diene-1,2-dicarboxylate + NAD+ <=> 4,5-Dihydroxyphthalate + NADH + H+ (R05275, EC 1.3.1.64). Catalysed by phthalate 4,5-cis-dihydrodiol dehydrogenase: Ga0080559_TMP5106.
(3) 4,5-Dihydroxyphthalate <=> 3,4-Dihydroxybenzoate. 4,5-Dihydroxyphthalate <=> 3,4-Dihydroxybenzoate + CO2 (R01635, EC 4.1.1.55). Catalysed by 4,5-dihydroxyphthalate decarboxylase: Ga0080559_TMP5107.

[Phosphatidylethanolamine (PE) biosynthesis, PA => PS => PE (module M00093, complete in this genome)]
(1) Phosphatidate <=> CDP-diacylglycerol. CTP + Phosphatidate <=> Diphosphate + CDP-diacylglycerol (R01799, EC 2.7.7.41). Catalysed by phosphatidate cytidylyltransferase: Ga0080559_TMP4221.
(2) CDP-diacylglycerol <=> Phosphatidylserine. CDP-diacylglycerol + L-Serine <=> CMP + Phosphatidylserine (R01800, EC 2.7.8.8). Catalysed by CDP-diacylglycerol---serine O-phosphatidyltransferase: Ga0080559_TMP2491.
(3) Phosphatidylserine <=> Phosphatidylethanolamine. Phosphatidylserine <=> Phosphatidylethanolamine + CO2 (R02055, EC 4.1.1.65). Catalysed by phosphatidylserine decarboxylase: Ga0080559_TMP2492.

[Arginine biosynthesis, ornithine => arginine (module M00844, complete in this genome)]
(1) Carbamoyl phosphate + L-Ornithine <=> L-Citrulline. Carbamoyl phosphate + L-Ornithine <=> Orthophosphate + L-Citrulline (R01398, EC 2.1.3.3). Catalysed by ornithine carbamoyltransferase: Ga0080559_TMP2923.
(2) L-Citrulline + L-Aspartate <=> N-(L-Arginino)succinate. ATP + L-Citrulline + L-Aspartate <=> AMP + Diphosphate + N-(L-Arginino)succinate (R01954, EC 6.3.4.5). Catalysed by argininosuccinate synthase: Ga0080559_TMP1917.
(3) N-(L-Arginino)succinate <=> L-Arginine + Fumarate. N-(L-Arginino)succinate <=> Fumarate + L-Arginine (R01086, EC 4.3.2.1). Catalysed by argininosuccinate lyase: Ga0080559_TMP1713.

[GDP-Man biosynthesis, Fru-6P => GDP-Man (module M01000, complete in this genome)]
(1) D-Fructose 6-phosphate <=> D-Mannose 6-phosphate. D-Mannose 6-phosphate <=> D-Fructose 6-phosphate (R00772, EC 5.3.1.8). Catalysed by mannose-1-phosphate guanylyltransferase / mannose-6-phosphate isomerase: Ga0080559_TMP5257.
(2) D-Mannose 6-phosphate <=> D-Mannose 1-phosphate (R01818, EC 5.4.2.8). Catalysed by phosphomannomutase: Ga0080559_TMP3361.
(3) D-Mannose 1-phosphate <=> GDP-mannose. GTP + D-Mannose 1-phosphate <=> Diphosphate + GDP-mannose (R00885, EC 2.7.7.13). Catalysed by mannose-1-phosphate guanylyltransferase / mannose-6-phosphate isomerase: Ga0080559_TMP5257.

[Cysteine biosynthesis, serine => cysteine (module M00021, complete in this genome)]
(1) L-Serine <=> O-Acetyl-L-serine. L-Serine + Acetyl-CoA <=> O-Acetyl-L-serine + CoA (R00586, EC 2.3.1.30). Catalysed by serine O-acetyltransferase: Ga0080559_TMP3963, Ga0080559_TMP610.
(2) O-Acetyl-L-serine + Hydrogen sulfide <=> L-Cysteine. O-Acetyl-L-serine + Hydrogen sulfide <=> L-Cysteine + Acetate (R00897, EC 2.5.1.47). Catalysed by cysteine synthase: Ga0080559_TMP4272.

[C10-C20 isoprenoid biosynthesis, bacteria (module M00364, complete in this genome)]
(1) Dimethylallyl diphosphate + Isopentenyl diphosphate <=> Geranyl diphosphate. Dimethylallyl diphosphate + Isopentenyl diphosphate <=> Diphosphate + Geranyl diphosphate (R01658, EC 2.5.1.1). Catalysed by farnesyl diphosphate synthase: Ga0080559_TMP1171.
(2) Geranyl diphosphate + Isopentenyl diphosphate <=> trans,trans-Farnesyl diphosphate. Geranyl diphosphate + Isopentenyl diphosphate <=> Diphosphate + trans,trans-Farnesyl diphosphate (R02003, EC 2.5.1.10). Catalysed by farnesyl diphosphate synthase: Ga0080559_TMP1171.
(3) trans,trans-Farnesyl diphosphate + Isopentenyl diphosphate <=> Geranylgeranyl diphosphate. Reaction R02061. No gene is listed for this step.

[Glutathione biosynthesis, glutamate => glutathione (module M00118, complete in this genome)]
(1) L-Glutamate <=> gamma-L-Glutamyl-L-cysteine. ATP + L-Glutamate + L-Cysteine <=> ADP + Orthophosphate + gamma-L-Glutamyl-L-cysteine (R00894, EC 6.3.2.2). Catalysed by glutamate---cysteine ligase: Ga0080559_TMP3183; glutamate---cysteine ligase / carboxylate-amine ligase: Ga0080559_TMP3763.
(2) gamma-L-Glutamyl-L-cysteine <=> Glutathione. ATP + gamma-L-Glutamyl-L-cysteine + Glycine <=> ADP + Orthophosphate + Glutathione (R00497, EC 6.3.2.3). Catalysed by glutathione synthase: Ga0080559_TMP2461.

[CAM (Crassulacean acid metabolism), light (module M00169, complete in this genome)]
(1) (S)-Malate <=> Pyruvate + CO2. (S)-Malate + NADP+ <=> Pyruvate + CO2 + NADPH + H+ (R00216, EC 1.1.1.40). Catalysed by malate dehydrogenase (oxaloacetate-decarboxylating)(NADP+): Ga0080559_TMP1909, Ga0080559_TMP3168.
(2) Pyruvate <=> Phosphoenolpyruvate. ATP + Pyruvate + Orthophosphate <=> AMP + Phosphoenolpyruvate + Diphosphate (R00206, EC 2.7.9.1). Catalysed by pyruvate, orthophosphate dikinase: Ga0080559_TMP2959.

[Proline degradation, proline => glutamate (module M00970, complete in this genome)]
(1) L-Proline <=> (S)-1-Pyrroline-5-carboxylate. L-Proline + Quinone <=> (S)-1-Pyrroline-5-carboxylate + Hydroquinone (R01253, EC 1.5.5.2). Catalysed by RHH-type transcriptional regulator, proline utilization regulon repressor / proline dehydrogenase / delta 1-pyrroline-5-carboxylate dehydrogenase: Ga0080559_TMP946.
(2) (S)-1-Pyrroline-5-carboxylate <=> L-Glutamate 5-semialdehyde. L-Glutamate 5-semialdehyde <=> (S)-1-Pyrroline-5-carboxylate + H2O (R03314). Non-enzymatic.
(3) L-Glutamate 5-semialdehyde <=> L-Glutamate. L-Glutamate 5-semialdehyde + NADP+ + H2O <=> L-Glutamate + NADPH + H+ (R13148, EC 1.2.1.88). Catalysed by RHH-type transcriptional regulator, proline utilization regulon repressor / proline dehydrogenase / delta 1-pyrroline-5-carboxylate dehydrogenase: Ga0080559_TMP946.

[GDP-L-Fuc biosynthesis, GDP-Man => GDP-L-Fuc (module M01016, complete in this genome)]
(1) GDP-mannose <=> GDP-4-dehydro-6-deoxy-D-mannose. GDP-mannose <=> GDP-4-dehydro-6-deoxy-D-mannose + H2O (R00888, EC 4.2.1.47). Catalysed by GDPmannose 4,6-dehydratase: Ga0080559_TMP5252.
(2) GDP-4-dehydro-6-deoxy-D-mannose <=> GDP-L-fucose. GDP-L-fucose + NADP+ <=> GDP-4-dehydro-6-deoxy-D-mannose + NADPH + H+ (R05692, EC 1.1.1.271). Catalysed by GDP-L-fucose synthase: Ga0080559_TMP5249.

[UDP-GlcA/GalA biosynthesis, UDP-Glc => UDP-GlcA => UDP-GalA (module M00999, complete in this genome)]
(1) UDP-glucose <=> UDP-glucuronate. UDP-glucose + H2O + 2 NAD+ <=> UDP-glucuronate + 2 NADH + 2 H+ (R00286, EC 1.1.1.22). Catalysed by UDPglucose 6-dehydrogenase: Ga0080559_TMP5144, Ga0080559_TMP5239.
(2) UDP-glucuronate <=> UDP-D-galacturonate (R01385, EC 5.1.3.6). Catalysed by UDP-glucuronate 4-epimerase: Ga0080559_TMP5129, Ga0080559_TMP5145.

[beta-Oxidation (module M00087, partly present)]
(1) Palmitoyl-CoA <=> trans-Hexadec-2-enoyl-CoA. Palmitoyl-CoA + FAD <=> trans-Hexadec-2-enoyl-CoA + FADH2 (R01279, EC 1.3.8.7). Catalysed by acyl-CoA dehydrogenase: Ga0080559_TMP186, Ga0080559_TMP3874, Ga0080559_TMP4142, Ga0080559_TMP4144, Ga0080559_TMP4183.
(2) trans-Hexadec-2-enoyl-CoA <=> (S)-3-Hydroxyhexadecanoyl-CoA. (S)-3-Hydroxyhexadecanoyl-CoA <=> trans-Hexadec-2-enoyl-CoA + H2O (R04738, EC 4.2.1.17). Catalysed by 3-hydroxyacyl-CoA dehydrogenase / enoyl-CoA hydratase / 3-hydroxybutyryl-CoA epimerase: Ga0080559_TMP3452.
(3) (S)-3-Hydroxyhexadecanoyl-CoA <=> 3-Oxopalmitoyl-CoA. (S)-3-Hydroxyhexadecanoyl-CoA + NAD+ <=> 3-Oxopalmitoyl-CoA + NADH + H+ (R04737, EC 1.1.1.35). Catalysed by 3-hydroxyacyl-CoA dehydrogenase / enoyl-CoA hydratase / 3-hydroxybutyryl-CoA epimerase: Ga0080559_TMP3452; 3-hydroxyacyl-CoA dehydrogenase: Ga0080559_TMP994.
(4) 3-Oxopalmitoyl-CoA <=> Tetradecanoyl-CoA + Acetyl-CoA. Reaction R03991. No gene is listed for this step.
(5) Tetradecanoyl-CoA <=> trans-Tetradec-2-enoyl-CoA. Tetradecanoyl-CoA + FAD <=> trans-Tetradec-2-enoyl-CoA + FADH2 (R03990, EC 1.3.8.7). Catalysed by acyl-CoA dehydrogenase: Ga0080559_TMP186, Ga0080559_TMP3874, Ga0080559_TMP4142, Ga0080559_TMP4144, Ga0080559_TMP4183.
(6) trans-Tetradec-2-enoyl-CoA <=> (S)-3-Hydroxytetradecanoyl-CoA. (S)-3-Hydroxytetradecanoyl-CoA <=> trans-Tetradec-2-enoyl-CoA + H2O (R04740, EC 4.2.1.17). Catalysed by 3-hydroxyacyl-CoA dehydrogenase / enoyl-CoA hydratase / 3-hydroxybutyryl-CoA epimerase: Ga0080559_TMP3452.
(7) (S)-3-Hydroxytetradecanoyl-CoA <=> 3-Oxotetradecanoyl-CoA. (S)-3-Hydroxytetradecanoyl-CoA + NAD+ <=> 3-Oxotetradecanoyl-CoA + NADH (R04739, EC 1.1.1.35). Catalysed by 3-hydroxyacyl-CoA dehydrogenase / enoyl-CoA hydratase / 3-hydroxybutyryl-CoA epimerase: Ga0080559_TMP3452; 3-hydroxyacyl-CoA dehydrogenase: Ga0080559_TMP994.
(8) 3-Oxotetradecanoyl-CoA <=> Lauroyl-CoA + Acetyl-CoA. Reaction R03858. No gene is listed for this step.
